AGORA2 Acinetobacter baumannii ABIsac ColiR: Others
Organism: Acinetobacter baumannii ABIsac ColiR
4 reactions and 8 genes.

1. Malonate decarboxylase (MALDC), EC 4.1.1.89
   Malonate + H+ => Acetate + CO2  (cytosol)
   Genes: unknown genes and BN50_RS07385 and unknown gene and BN50_RS07370 and BN50_RS07380 and BN50_RS07390

2. NADPH protein-disulfide oxidoreductase (PRODTHLOX)
   NADP+ + Protein dithiol <=> H+ + NADPH + Protein disulfide  (cytosol)
   Genes: BN50_RS17790

3. Tricarballylate oxidase (TCBO)
   Ubiquinone-8 + Tricarballylate => cis-Aconitate + Ubiquinol-8  (cytosol)
   Genes: BN50_RS03565 and BN50_RS03570

4. Peptide-methionine thioredoxin-disulfide S-oxidoreductase (TRDOXOX)
   H2O + Peptide-L-methionine + Oxidized thioredoxin <=> Peptide-L-methionine (R)-S-oxide + Reduced thioredoxin  (cytosol)
   Genes: BN50_RS07600

Genes: BN50_RS07385, BN50_RS07370, BN50_RS07380, BN50_RS07390, BN50_RS17790, BN50_RS03565, BN50_RS03570, BN50_RS07600